A KEGG organism pathway
Organism: Salmonella enterica subsp. enterica serovar Pullorum (Prokaryotes > Bacteria > Enterobacteria > Salmonella)
Genes are placed on KEGG's reference pathway by orthology. The organism may not use every step.

Reactions
  Phenylpyruvate <=> L-Phenylalanine. L-Phenylalanine + 2-Oxoglutarate <=> Phenylpyruvate + L-Glutamate (R00694, EC 2.6.1.1, 2.6.1.57, 2.6.1.9). Catalysed by aspartate aminotransferase: I137_09135; histidinol-phosphate aminotransferase: I137_03715; aromatic-amino-acid transaminase: I137_20290.
  Phenylacetaldehyde <=> Phenylacetic acid. Phenylacetaldehyde + NAD+ + H2O <=> Phenylacetic acid + NADH + H+ (R02536, EC 1.2.1.39). Catalysed by phenylacetaldehyde dehydrogenase: I137_14970.
  L-Phenylalanine => N-Acetyl-L-phenylalanine. Acetyl-CoA + L-Phenylalanine <=> CoA + N-Acetyl-L-phenylalanine (R00693, EC 2.3.1.53). Catalysed by L-phenylalanine/L-methionine N-acetyltransferase: I137_19285.

This pathway is Phenylalanine metabolism - Salmonella enterica subsp. enterica serovar Pullorum.
KEGG pathway seep00360
Class: Metabolism > Amino acid metabolism
